SRR9220176.asm1 (Gibbons-Lab/2021_microbiome_course_data): Valine, leucine, and isoleucine metabolism
Organism: an organism or community that the file does not name
19 reactions and 18 genes.
The model file names no subsystems; reactions are grouped by the subsystem or pathway that their identifiers have in BiGG, VMH, KEGG or MetaCyc, so a group may be only a fragment of its pathway.

1. Acetolactate synthase, EC 2.2.1.6
   H+ + 2 Pyruvate -> (S)-2-Acetolactate + CO2  (cytosol)
   Genes: k141_13_27 or k141_164_2 or k141_259_14 or k141_291_4 or (k141_13_27 and k141_164_2) or (k141_164_2 and k141_259_14)

2. Ketol-acid reductoisomerase (2,3-dihydroxy-3-methylbutanoate), EC 1.1.1.383, 1.1.1.86
   (R)-2,3-Dihydroxy-3-methylbutanoate + NADP+ <-> (S)-2-Acetolactate + H+ + NADPH  (cytosol)
   Genes: k141_164_1

3. Dihydroxy-acid dehydratase (2,3-dihydroxy-3-methylbutanoate), EC 4.2.1.9
   (R)-2,3-Dihydroxy-3-methylbutanoate -> 3-Methyl-2-oxobutanoate + H2O  (cytosol)
   Genes: k141_259_13

4. 2-isopropylmalate synthase, EC 2.3.3.13
   3-Methyl-2-oxobutanoate + Acetyl-CoA + H2O -> 3-Carboxy-3-hydroxy-4-methylpentanoate + CoA + H+  (cytosol)
   Genes: k141_25_7

5. 2-isopropylmalate hydratase, EC 4.2.1.33
   2-Isopropylmaleate + H2O <-> 3-Carboxy-3-hydroxy-4-methylpentanoate  (cytosol)
   Genes: k141_316_6 or k141_316_7 or k141_316_9 or (k141_316_6 and k141_316_7) or (k141_316_6 and k141_316_9) or (k141_316_7 and k141_316_8) or (k141_316_8 and k141_316_9)

6. Valine transaminase, EC 2.6.1.42, 2.6.1.6
   2-Oxoglutarate + L-Valine <-> 3-Methyl-2-oxobutanoate + L-Glutamate  (cytosol)
   Genes: k141_302_45

7. Isoleucine transaminase, EC 2.6.1.42
   2-Oxoglutarate + L-Isoleucine <-> (S)-3-Methyl-2-oxopentanoate + L-Glutamate  (cytosol)
   Genes: k141_302_45

8. Leucine transaminase, EC 2.6.1.42, 2.6.1.6, 2.6.1.67
   2-Oxoglutarate + L-Leucine <-> 4-Methyl-2-oxopentanoate + L-Glutamate  (cytosol)
   Genes: k141_302_45

9. IBHH
   2 methylbutyraldehyde + NADH <-> H+ + Isobutanol + NAD+  (cytosol)
   Genes: k141_102_18 or k141_225_47

10. 3-isopropylmalate dehydrogenase, EC 1.1.1.85
   3-Carboxy-2-hydroxy-4-methylpentanoate + NAD+ -> 3-Carboxy-4-methyl-2-oxopentanoate + H+ + NADH  (cytosol)
   Genes: k141_259_12

11. 2-Oxo-4-methyl-3-carboxypentanoate decarboxylation, EC 1.1.1.85
   3-Carboxy-4-methyl-2-oxopentanoate + H+ -> 4-Methyl-2-oxopentanoate + CO2  (cytosol)
   Genes: k141_259_12 (can also be spontaneous)

12. 3-isopropylmalate dehydratase, EC 4.2.1.33
   3-Carboxy-2-hydroxy-4-methylpentanoate <-> 2-Isopropylmaleate + H2O  (cytosol)
   Genes: k141_316_6 or k141_316_7 or k141_316_9 or (k141_316_6 and k141_316_7) or (k141_316_6 and k141_316_9) or (k141_316_7 and k141_316_8) or (k141_316_8 and k141_316_9)

13. Isovaleryl CoA synthetase
   3-Methylbutanoic acid + ATP + CoA -> AMP + Isovaleryl-CoA + Diphosphate  (cytosol)

14. Methylmalonate semialdehyde dehydrogenase, EC 1.2.1.27
   2-Methyl-3-oxopropanoate + CoA + NAD+ -> CO2 + NADH + Propanoyl-CoA  (cytosol)
   Genes: k141_170_14

15. L-threonine deaminase, EC 4.3.1.19
   L-Threonine -> 2-Oxobutanoate + Ammonium  (cytosol)
   Genes: k141_13_18 or k141_13_27 or k141_164_2 or k141_224_8

16. 2-aceto-2-hydroxybutanoate synthase, EC 2.2.1.6
   2-Oxobutanoate + H+ + Pyruvate -> (S)-2-Aceto-2-hydroxybutanoate + CO2  (cytosol)
   Genes: k141_164_2 or k141_259_14 or k141_291_4 or (k141_13_27 and k141_164_2) or (k141_164_2 and k141_259_14)

17. Ketol-acid reductoisomerase (2-Acetolactate), EC 1.1.1.86
   (S)-2-Aceto-2-hydroxybutanoate + H+ + NADPH <-> (R)-2,3-Dihydroxy-3-methylpentanoate + NADP+  (cytosol)
   Genes: k141_164_1

18. Dihydroxy-acid dehydratase (2,3-dihydroxy-3-methylpentanoate), EC 4.2.1.9
   (R)-2,3-Dihydroxy-3-methylpentanoate -> (S)-3-Methyl-2-oxopentanoate + H2O  (cytosol)
   Genes: k141_259_13

19. Isoleucine biosynthesi step i
   2-Oxobutanoate + Hydroxy ethyl Thiamin diphosphate -> (S)-2-Aceto-2-hydroxybutanoate + Thiamine diphosphate  (cytosol)
   Genes: k141_259_14 or (k141_13_27 and k141_164_2)